# Cardiolipin Biosynthesis CL(a-13:0/a-25:0/a-25:0/i-14:0) (SMP0045032, PW045936)

Organism: Homo sapiens
Category: Disease

## Steps
1. NADH + Dihydroxyacetone phosphate + Hydrogen Ion => NAD + Glycerol 3-phosphate; catalysed by Glycerol-3-phosphate dehydrogenase [NAD(+)], cytoplasmic (GPD1)
2. Anteisotridecanoyl-CoA + Glycerol 3-phosphate => Coenzyme A + LPA(a-13:0/0:0); catalysed by Glycerol-3-phosphate acyltransferase 1, mitochondrial (GPAM)
3. Anteisopentacosanoyl-CoA + LPA(a-13:0/0:0) => Coenzyme A + PA(a-13:0/a-25:0); catalysed by 1-acyl-sn-glycerol-3-phosphate acyltransferase epsilon (AGPAT5)
4. Cytidine triphosphate + PA(a-13:0/a-25:0) => CDP-DG(a-13:0/a-25:0) + Pyrophosphate; catalysed by Phosphatidate cytidylyltransferase 2 (CDS2); EC 2.7.7.41
5. CDP-DG(a-13:0/a-25:0) + Glycerol 3-phosphate => PGP(a-13:0/a-25:0) + Cytidine monophosphate; catalysed by CDP-diacylglycerol--glycerol-3-phosphate 3-phosphatidyltransferase, mitochondrial (PGS1); EC 2.7.8.5
6. PGP(a-13:0/a-25:0) + Water => PG(a-13:0/a-25:0) + Phosphate; catalysed by Phosphatidylglycerophosphatase and protein-tyrosine phosphatase 1 (PTPMT1)
7. CDP-DG(a-25:0/i-14:0) + PG(a-13:0/a-25:0) => Cytidine monophosphate + CL(a-13:0/a-25:0/a-25:0/i-14:0); catalysed by Cardiolipin synthase (CRLS1)

## Linked pathways
Glycolysis via Dihydroxyacetone phosphate

## Proteins
Phosphatidate cytidylyltransferase 2 (CDS2, O95674); Cardiolipin synthase (CRLS1, Q9UJA2); CDP-diacylglycerol--glycerol-3-phosphate 3-phosphatidyltransferase, mitochondrial (PGS1, Q32NB8); Glycerol-3-phosphate acyltransferase 1, mitochondrial (GPAM, Q9HCL2); Glycerol-3-phosphate dehydrogenase [NAD(+)], cytoplasmic (GPD1, P21695); Phosphatidylglycerophosphatase and protein-tyrosine phosphatase 1 (PTPMT1, Q8WUK0); 1-acyl-sn-glycerol-3-phosphate acyltransferase epsilon (AGPAT5, Q9NUQ2)

## Metabolites
Anteisopentacosanoyl-CoA; Anteisotridecanoyl-CoA; CDP-DG(a-13:0/a-25:0); CDP-DG(a-25:0/i-14:0); CL(a-13:0/a-25:0/a-25:0/i-14:0); Coenzyme A; Cytidine monophosphate; Cytidine triphosphate; Dihydroxyacetone phosphate; Glycerol 3-phosphate; Hydrogen Ion; LPA(a-13:0/0:0); NAD; NADH; PA(a-13:0/a-25:0); PG(a-13:0/a-25:0); PGP(a-13:0/a-25:0); Phosphate; Pyrophosphate; Water

## Description
Cardiolipin (CL) is an important component of the inner mitochondrial membrane where it constitutes about 20% of the total lipid composition. It is essential for the optimal function of numerous enzymes that are involved in mitochondrial energy metabolism. (Wikipedia) Cardiolipin biosynthesis occurs mainly in the mitochondria, but there also exists an alternative synthesis route for CDP-diacylglycerol that takes place in the endoplasmic reticulum. This second route may supplement this pathway. All membrane-localized enzymes are coloured dark green in the image. First, dihydroxyacetone phosphate (or glycerone phosphate) from glycolysis is used by the cytosolic enzyme glycerol-3-phosphate dehydrogenase [NAD(+)] to synthesize sn-glycerol 3-phosphate. Second, the mitochondrial outer membrane enzyme glycerol-3-phosphate acyltransferase esterifies an acyl-group to the sn-1 position of sn-glycerol 3-phosphate to form 1-acyl-sn-glycerol 3-phosphate (lysophosphatidic acid or LPA). Third, the enzyme 1-acyl-sn-glycerol-3-phosphate acyltransferase converts LPA into phosphatidic acid (PA or 1,2-diacyl-sn-glycerol 3-phosphate) by esterifying an acyl-group to the sn-2 position of the glycerol backbone. PA is then transferred to the inner mitochondrial membrane to continue cardiolipin synthesis. Fourth, magnesium-dependent phosphatidate cytidylyltransferase catalyzes the conversion of PA into CDP-diacylglycerol. Fifth, CDP-diacylglycerol--glycerol-3-phosphate 3-phosphatidyltransferase synthesizes phosphatidylglycerophosphate (PGP). Sixth, phosphatidylglycerophosphatase and protein-tyrosine phosphatase dephosphorylates PGP to form phosphatidylglycerol (PG). Last, cardiolipin synthase catalyzes the synthesis of cardiolipin by transferring a phosphatidyl group from a second CDP-diacylglycerol to PG. It requires a divalent metal cation cofactor. Newly synthesized cardiolipins undergo remodeling, a process carried out by the enzyme tafazzin. A mutated tafazzin gene disrupts this post-synthetic remodeling and causes Barth syndrome (BTHS), an X-linked human disease (PMID: 16973164). BTHS patients seem to lack acyl specificity and consequently, many potential cardiolipin species can exist (PMID: 16226238).

## References
PMID 16678169, PMID 21173190, PMID 22409430, PMID 18238778, PMID 16460752, PMID 24549054, PMID 7772607, PMID 14702039, PMID 17974005